418136.12 (emmamglass/Bacterial_Pathogens_GENRE_Database): Glycerolipid metabolism
Organism: Francisella tularensis subsp. tularensis WY96-3418
7 reactions and 9 genes.
The model file names no subsystems; reactions are grouped by the subsystem or pathway that their identifiers have in BiGG, VMH, KEGG or MetaCyc, so a group may be only a fragment of its pathway.
Identifiers like metg:HT051_13910 are KEGG genes, often of other species, which seem to stand in for this genome's matching genes.

1. Triacylglycerol acylhydrolase, EC 3.1.1.3
   Triglyceride + H2O ⇌ 1,2-Diacyl-sn-glycerol + Fatty acid + H+  (cytosol)
   Genes: metg:HT051_13910

2. Acyl-Coa:1-Acyl-Sn-Glycerol-3-Phosphate 2-O-Acyltransferase, EC 2.3.1.51
   CoA + 2 H+ + 1,2-diacyl-sn-glycerol 3-phosphate ⇌ 1-Acyl-sn-glycerol 3-phosphate + Acyl-CoA  (cytosol)
   Genes: mvd:AWU67_03990 or ftw:FTW_0024 or fcf:FNFX1_1786

3. acyl-CoA:sn-glycerol-3-phosphate 1-O-acyltransferase, EC 2.3.1.15
   H+ + Glycerol-3-phosphate + Acyl-CoA ⇌ CoA + 1-Acyl-sn-glycerol 3-phosphate  (cytosol)
   Genes: ftu:FTT_1372 or fto:X557_04435

4. ATP:glycerol 3-phosphotransferase, EC 2.7.1.30
   Glycerol + ATP ⇌ ADP + H+ + Glycerol-3-phosphate  (cytosol)
   Genes: ftw:FTW_0219

5. 1,2-Diacyl-sn-glycerol 3-phosphate phosphohydrolase, EC 3.1.3.4, 3.1.3.81
   H2O + 1,2-diacyl-sn-glycerol 3-phosphate ⇌ Phosphate + 1,2-Diacyl-sn-glycerol  (cytosol)
   Genes: ftl:FTL_1728

6. Diacylglycerol Acylhydrolase, EC 3.1.1.3, 3.1.1.79
   1,2-Diacyl-sn-glycerol + H2O ⇌ Carboxylic acid + Glyceride + H+  (cytosol)
   Genes: metg:HT051_13910

7. D-Glyceraldehyde:Nad+ Oxidoreductase, EC 1.2.1.3
   H2O + NAD + D-Glyceraldehyde → NADH + 2 H+ + Glycerate  (cytosol)
   Genes: ftw:FTW_0988

Genes: metg:HT051_13910, mvd:AWU67_03990, ftw:FTW_0024, fcf:FNFX1_1786, ftu:FTT_1372, fto:X557_04435, ftw:FTW_0219, ftl:FTL_1728, ftw:FTW_0988